AGORA2 Staphylococcus epidermidis BVS058A4: Cell wall biosynthesis
Organism: Staphylococcus epidermidis BVS058A4
83 reactions and 45 genes.

1. dTDP-4-amino-4,6-dideoxy-D-glucose ammonia-lyase(dTDP-3-oxo-4,6-dideoxy-D-glucose-forming) (ADDGAL)
   dTDP-4-amino-4,6-dideoxy-D-galactose ⇌ dTDP-3-oxo-4,6-dideoxy-D-glucose + Ammonium  (cytosol)
   Genes: HMPREF9281_RS02835

2. R07384 (CDPEAS)
   CMP + 2 H+ + Plasmenylethanolamine ⇌ 1-Alkenyl-2-acylglycerol + CDP-ethanolamine(1-)  (cytosol)
   Genes: WP_002476616.1 or HMPREF9281_RS09645
   MetaNetX MNXR17268

3. CDP-glycerol polyglycerophosphate glycerophosphotransferase (CDPGLYCGPT)
   N-Acetyl-beta-D-mannosaminyl-1,4-N-acetyl-D- glucosaminyldiphosphoundecaprenol + 45 CDPglycerol ⇌ 45 CMP + 45 H+ + Prenol-45n teichoic acid  (cytosol)
   Genes: HMPREF9281_RS11765 and (HMPREF9281_RS05030 or HMPREF9281_RS04125)
   MetaNetX MNXR28650

4. D-alanine-polyphosphoribitol ligase (ALAPGPL)
   45 D-alanine + 45 ATP + Prenol-45n teichoic acid → 45 AMP + 45 H2O + 45 Diphosphate + Prenol-45n teichoic acid-alanine substituted  (cytosol)
   Genes: HMPREF9281_RS10695 and HMPREF9281_RS10700 and (HMPREF9281_RS10690 or dltC) and HMPREF9281_RS10685
   MetaNetX MNXR28649

5. Teichoic acid D-alanine substituted export (TECAAE)
   Peptidoglycan polymer (n-1 subunits) + Prenol-45n teichoic acid-alanine substituted ⇌ glycerol teichoic acid (n=45), linked, D-ala substituted + Undecaprenyl phosphate  (cytosol)
   Genes: (HMPREF9281_RS02135 or HMPREF9281_RS11775) and (HMPREF9281_RS11770 or HMPREF9281_RS00435 or HMPREF9281_RS02130)
   MetaNetX MNXR28654

6. UDP-N-acetylglucosamine:undecaprenylphosphate N-acetylglucosamine -1-phosphate transferase (ACGAMT), EC 2.7.8.33
   UDP-N-acetyl-alpha-D-glucosamine(2-) + Undecaprenyl phosphate → UMP + Undecaprenyl diphospho N-acetyl-glucosamine  (cytosol)
   Genes: HMPREF9281_RS11255
   MetaNetX MNXR81467

7. Minor teichoic acid synthesis (n=30) (TECA4S)
   H2O + 30 UDP-N-acetyl-D-galactosamine(2-) + 30 UDPglucose ⇌ minor teichoic acid (acetylgalactosamine glucose phosphate, n=30) + 30 UDP + 30 UMP  (cytosol)
   MetaNetX MNXR84311

8. phospho-N-acetylmuramoyl-pentapeptide-transferase (gamma-glutamate) (PAPPT2), EC 2.7.8.13
   UDP-N-acetylmuramoyl-L-alanyl-gamma-D-glutamyl-L-lysyl-D-alanyl-D-alanine + Undecaprenyl phosphate → Undecaprenyl-diphospho-N-acetylmuramoyl-L-alanyl-gamma-D-glutamyl-L-lysyl-D-alanyl-D-alanine + UMP  (cytosol)
   Genes: WP_002476616.1 or HMPREF9281_RS09645
   MetaNetX MNXR55822

9. UDP-N-acetylglucosamine-N-acetylmuramyl-(pentapeptide)pyrophosphoryl-undecaprenol N-acetylglucosamine transferase (UAGPT2), EC 2.4.1.227
   Undecaprenyl-diphospho-N-acetylmuramoyl-L-alanyl-gamma-D-glutamyl-L-lysyl-D-alanyl-D-alanine + UDP-N-acetyl-alpha-D-glucosamine(2-) → H+ + Undecaprenyl-diphospho-N-acetylmuramoyl-(N-acetylglucosamine)-L-alanyl-gamma-D-glutamyl-L-lysyl-D-alanyl-D-alanine + UDP  (cytosol)
   Genes: WP_002467698.1 or HMPREF9281_RS08470
   MetaNetX MNXR55984

10. glutamine synthetase (uaaGgla) (GLNSP2), EC 6.3.1.2
   ATP + Ammonium + Undecaprenyl-diphospho-N-acetylmuramoyl-(N-acetylglucosamine)-L-alanyl-gamma-D-glutamyl-L-lysyl-D-alanyl-D-alanine → ADP + H+ + phosphate + Undecaprenyl-diphospho-N-acetylmuramoyl-(N-acetylglucosamine)-L-alanyl-D-isoglutaminyl-L-lysyl-D-alanyl-D-alanine  (cytosol)
   Genes: HMPREF9281_RS09020
   MetaNetX MNXR83020

11. phospho-N-acetylmuramoyl-pentapeptide-transferase (meso-2,6-diaminopimelate) (PAPPT3), EC 2.7.8.13
   Undecaprenyl phosphate + UDP-N-acetylmuramoyl-L-alanyl-D-glutamyl-meso-2,6-diaminopimeloyl-D-alanyl-D-alanine → Undecaprenyl-diphospho-N-acetylmuramoyl-L-alanyl-D-glutamyl-meso-2,6-diaminopimeloyl-D-alanyl-D-alanine + UMP  (cytosol)
   Genes: HMPREF9281_RS09645 or WP_002476616.1
   MetaNetX MNXR4101

12. UDP-N-acetylglucosamine-N-acetylmuramyl-(pentapeptide)pyrophosphoryl-undecaprenol N-acetylglucosamine transferase (UAGPT3), EC 2.4.1.227
   UDP-N-acetyl-alpha-D-glucosamine(2-) + Undecaprenyl-diphospho-N-acetylmuramoyl-L-alanyl-D-glutamyl-meso-2,6-diaminopimeloyl-D-alanyl-D-alanine → H+ + Undecaprenyl-diphospho-N-acetylmuramoyl-(N-acetylglucosamine)-L-ala-D-glu-meso-2,6-diaminopimeloyl-D-ala-D-ala + UDP  (cytosol)
   Genes: HMPREF9281_RS08470 or WP_002467698.1
   MetaNetX MNXR55985

13. glutamine synthetase (uaagmda) (GLNSP3), EC 6.3.1.2
   ATP + Ammonium + Undecaprenyl-diphospho-N-acetylmuramoyl-(N-acetylglucosamine)-L-ala-D-glu-meso-2,6-diaminopimeloyl-D-ala-D-ala → ADP + H+ + phosphate + Undecaprenyl-diphospho-N-acetylmuramoyl-(N-acetylglucosamine)-L-alanyl-D-glutaminyl-meso-2,6-diaminopimeloyl-D-alanyl-D-alanine  (cytosol)
   Genes: HMPREF9281_RS09020
   MetaNetX MNXR83021

14. Peptidoglycan subunit synthesis (PEPGLY)
   Peptidoglycan polymer (n-1 subunits) + H+ + Undecaprenyl-diphospho-N-acetylmuramoyl-(N-acetylglucosamine)-L-ala-D-glu-meso-2,6-diaminopimeloyl-D-ala-D-ala → Peptidoglycan polymer (n subunits) + CO2 + Undecaprenyl diphosphate  (cytosol)
   Genes: HMPREF9281_RS07090 or HMPREF9281_RS08350
   MetaNetX MNXR67415

15. undecaprenyl-diphosphatase (UDCPDP), EC 3.6.1.27
   H2O + Undecaprenyl diphosphate → H+ + phosphate + Undecaprenyl phosphate  (cytosol)
   Genes: EQW00_RS10365 or HMPREF9281_RS11570
   MetaNetX MNXR55989

16. Teichoic acid glucose substituted export (TECAGE)
   Peptidoglycan polymer (n-1 subunits) + Prenol-45n teichoic acid-glucose substituted ⇌ glycerol teichoic acid (n=45), linked, glucose substituted + Undecaprenyl phosphate  (cytosol)
   Genes: (HMPREF9281_RS00435 or HMPREF9281_RS02130 or HMPREF9281_RS11770) and (HMPREF9281_RS02135 or HMPREF9281_RS11775)
   MetaNetX MNXR28653

17. Teichoic acid unsubstituted export (TECAUE)
   Peptidoglycan polymer (n-1 subunits) + Prenol-45n teichoic acid ⇌ glycerol teichoic acid (n=45), linked, unsubstituted + Undecaprenyl phosphate  (cytosol)
   Genes: (HMPREF9281_RS11775 or HMPREF9281_RS02135) and (HMPREF9281_RS11770 or HMPREF9281_RS00435 or HMPREF9281_RS02130)
   MetaNetX MNXR28652

18. Polyglycerol-phosphate alpha-glucosyltransferase (PGPGT)
   Prenol-45n teichoic acid + 45 UDPglucose ⇌ 45 H+ + Prenol-45n teichoic acid-glucose substituted + 45 UDP  (cytosol)
   Genes: HMPREF9281_RS02755 or HMPREF9281_RS06140 or HMPREF9281_RS03300 or HMPREF9281_RS03630
   MetaNetX MNXR80491

19. Ethanolamine ammonia-lyase (ETHAAL), EC 4.3.1.7
   Ethanolamine → Acetaldehyde + Ammonium  (cytosol)
   Genes: HMPREF9281_RS02320 or WP_002477588.1
   Rhea 15316; KEGG R00749; MetaNetX MNXR97968

20. glucosamine-1-phosphate N-acetyltransferase (G1PACT), EC 2.3.1.157
   Acetyl-CoA + D-Glucosamine 1-phosphate → N-Acetyl-D-glucosamine 1-phosphate + CoA + H+  (cytosol)
   Genes: 883130.3.2230_5_4.peg
   MetaNetX MNXR2417

21. glutamine synthetase (uaaAgld) (GLNSP1), EC 6.3.1.2
   ATP + Ammonium + Undecaprenyl-diphospho-N-acetylmuramoyl-(N-acetylglucosamine)-L-alanyl-D-glutamyl-L-lysyl-D-alanyl-D-alanine → ADP + H+ + phosphate + Undecaprenyl-diphospho-N-acetylmuramoyl-(N-acetylglucosamine)-L-alanyl-D-glutaminyl-L-lysyl-D-alanyl-D-alanine  (cytosol)
   Genes: HMPREF9281_RS09020
   MetaNetX MNXR83019

22. Hexadecanoyl(palmitoyl)-glycerol-3-phosphate O-acyltransferase (HDG3PACT)
   Glycerol 3-phosphate + fa6coa,Iso-C16:0 CoA Isohexadecanoyl-CoA ⇌ 1-hexadecanoyl-sn-glycerol 3-phosphate + CoA  (cytosol)
   Genes: plsY or (HMPREF9281_RS09415 and HMPREF9281_RS08825)
   MetaNetX MNXR80496

23. isoheptadecanoyl-UDP-glucosyltransferase (monoglucosyl) (IHDUDPMG)
   1,2-Diisoheptadecanoyl-sn-glycerol + UDPglucose ⇌ H+ + Monoglucosyl-1,2 diisoheptadecanoylglycerol + UDP  (cytosol)
   Genes: HMPREF9281_RS10295
   MetaNetX MNXR80528

24. isoheptadecanoyl-UDP-glucosyltransferase (diglucosyl) (IHDUDPG)
   Monoglucosyl-1,2 diisoheptadecanoylglycerol + UDPglucose ⇌ Diglucosyl-1,2 diisoheptadecanoylglycerol + H+ + UDP  (cytosol)
   Genes: HMPREF9281_RS10295
   MetaNetX MNXR80519

25. isoheptadecanoyl-lipoteichoic acid synthesis (n=24), linked, unsubstituted (TECA1SI17), EC 2.7.8.12
   24 CDPglycerol + Diglucosyl-1,2 diisoheptadecanoylglycerol ⇌ 24 CMP + 24 H+ + Isoheptadecanoyllipoteichoic acid (n=24), linked, unsubstituted  (cytosol)
   Genes: HMPREF9281_RS04125 or HMPREF9281_RS05030
   MetaNetX MNXR28749

26. Isoheptadecanoyl-lipoteichoic acid synthesis n=24 linked glucose substituted (TECA2SI17)
   Isoheptadecanoyllipoteichoic acid (n=24), linked, unsubstituted + 24 UDPglucose ⇌ 24 H+ + Isoheptadecanoyllipoteichoic acid (n=24), linked, glucose substituted + 24 UDP  (cytosol)
   Genes: HMPREF9281_RS03630 or HMPREF9281_RS02755 or HMPREF9281_RS06140 or HMPREF9281_RS03300
   MetaNetX MNXR80537

27. Isoheptadecanoyl-lipoteichoic acid synthesis n=24 unlinked D-alanine substituted (TECA3SI17)
   24 D-alanine + 24 ATP + Isoheptadecanoyllipoteichoic acid (n=24), linked, unsubstituted → 24 AMP + 24 H2O + Isoheptadecanoyllipoteichoic acid (n=24), linked, D-alanine substituted + 24 Diphosphate  (cytosol)
   Genes: HMPREF9281_RS10685
   MetaNetX MNXR28776

28. isoheptadecanoyl-lipoteichoic acid synthesis (n=24), linked, N-acetylglucosamine substituted (TECA5SI17), EC 2.7.8.-
   Isoheptadecanoyllipoteichoic acid (n=24), linked, unsubstituted + 24 UDP-N-acetyl-alpha-D-glucosamine(2-) ⇌ 24 H+ + Isoheptadecanoyllipoteichoic acid (n=24), linked, N-acetyl-D-glucosamine + 24 UDP  (cytosol)
   Genes: HMPREF9281_RS11255
   MetaNetX MNXR67457

29. isopentadecanoyl-UDP-glucosyltransferase (monoglucosyl) (IPDUDPMG)
   1,2-Diisopentadecanoyl-sn-glycerol + UDPglucose ⇌ H+ + Monoglucosyl-1,2 diisopentadecanoylglycerol + UDP  (cytosol)
   Genes: HMPREF9281_RS10295
   MetaNetX MNXR80531

30. isopentadecanoyl-UDP-glucosyltransferase (diglucosyl) (IPDUDPG)
   Monoglucosyl-1,2 diisopentadecanoylglycerol + UDPglucose ⇌ Diglucosyl-1,2 diisopentadecanoylglycerol + H+ + UDP  (cytosol)
   Genes: HMPREF9281_RS10295
   MetaNetX MNXR80522

31. isopentadecanoyl-lipoteichoic acid synthesis (n=24), linked, unsubstituted (TECA1SI15), EC 2.7.8.12
   24 CDPglycerol + Diglucosyl-1,2 diisopentadecanoylglycerol ⇌ 24 CMP + 24 H+ + Isopentadecanoyllipoteichoic acid (n=24), linked, unsubstituted  (cytosol)
   Genes: HMPREF9281_RS05030 or HMPREF9281_RS04125
   MetaNetX MNXR28752

32. Isopentadecanoyl-lipoteichoic acid synthesis n=24 linked glucose substituted (TECA2SI15)
   Isopentadecanoyllipoteichoic acid (n=24), linked, unsubstituted + 24 UDPglucose ⇌ 24 H+ + Isopentadecanoyllipoteichoic acid (n=24), linked, glucose substituted + 24 UDP  (cytosol)
   Genes: HMPREF9281_RS06140 or HMPREF9281_RS02755 or HMPREF9281_RS03300 or HMPREF9281_RS03630
   MetaNetX MNXR80540

33. Isopentadecanoyl-lipoteichoic acid synthesis n=24 unlinked D-alanine substituted (TECA3SI15)
   24 D-alanine + 24 ATP + Isopentadecanoyllipoteichoic acid (n=24), linked, unsubstituted → 24 AMP + 24 H2O + Isopentadecanoyllipoteichoic acid (n=24), linked, D-alanine substituted + 24 Diphosphate  (cytosol)
   Genes: HMPREF9281_RS10685
   MetaNetX MNXR28779

34. isopentadecanoyl-lipoteichoic acid synthesis (n=24), linked, N-acetylglucosamine substituted (TECA5SI15), EC 2.7.8.-
   Isopentadecanoyllipoteichoic acid (n=24), linked, unsubstituted + 24 UDP-N-acetyl-alpha-D-glucosamine(2-) ⇌ 24 H+ + Isopentadecanoyllipoteichoic acid (n=24), linked, N-acetyl-D-glucosamine + 24 UDP  (cytosol)
   Genes: HMPREF9281_RS11255
   MetaNetX MNXR67460

35. isotetradecanoyl-UDP-glucosyltransferase (monoglucosyl) (ITDUDPMG)
   1,2-Diisotetradecanoyl-sn-glycerol + UDPglucose ⇌ H+ + Monoglucosyl-1,2 diisotetradecanoylglycerol + UDP  (cytosol)
   Genes: HMPREF9281_RS10295
   MetaNetX MNXR80530

36. isotetradecanoyl-UDP-glucosyltransferase (diglucosyl) (ITDUDPG)
   Monoglucosyl-1,2 diisotetradecanoylglycerol + UDPglucose ⇌ Diglucosyl-1,2 diisotetradecanoylglycerol + H+ + UDP  (cytosol)
   Genes: HMPREF9281_RS10295
   MetaNetX MNXR80521

37. isotetradecanoyl-lipoteichoic acid synthesis (n=24), linked, unsubstituted (TECA1SI14), EC 2.7.8.12
   24 CDPglycerol + Diglucosyl-1,2 diisotetradecanoylglycerol ⇌ 24 CMP + 24 H+ + Isotetradecanoyllipoteichoic acid (n=24), linked, unsubstituted  (cytosol)
   Genes: HMPREF9281_RS05030 or HMPREF9281_RS04125
   MetaNetX MNXR28751

38. Isotetradecanoyl-lipoteichoic acid synthesis n=24 linked glucose substituted (TECA2SI14)
   Isotetradecanoyllipoteichoic acid (n=24), linked, unsubstituted + 24 UDPglucose ⇌ 24 H+ + Isotetradecanoyllipoteichoic acid (n=24), linked, glucose substituted + 24 UDP  (cytosol)
   Genes: HMPREF9281_RS06140 or HMPREF9281_RS02755 or HMPREF9281_RS03300 or HMPREF9281_RS03630
   MetaNetX MNXR80539

39. Isotetradecanoyl-lipoteichoic acid synthesis n=24 unlinked D-alanine substituted (TECA3SI14)
   24 D-alanine + 24 ATP + Isotetradecanoyllipoteichoic acid (n=24), linked, unsubstituted → 24 AMP + 24 H2O + Isotetradecanoyllipoteichoic acid (n=24), linked, D-alanine substituted + 24 Diphosphate  (cytosol)
   Genes: HMPREF9281_RS10685
   MetaNetX MNXR28778

40. isotetradecanoyl-lipoteichoic acid synthesis (n=24), linked, N-acetylglucosamine substituted (TECA5SI14), EC 2.7.8.-
   Isotetradecanoyllipoteichoic acid (n=24), linked, unsubstituted + 24 UDP-N-acetyl-alpha-D-glucosamine(2-) ⇌ 24 H+ + Isotetradecanoyllipoteichoic acid (n=24), linked, N-acetyl-D-glucosamine + 24 UDP  (cytosol)
   Genes: HMPREF9281_RS11255
   MetaNetX MNXR67459

41. isohexadecanoyl-UDP-glucosyltransferase (monoglucosyl) (IXDUDPMG)
   1,2-Diisohexadecanoyl-sn-glycerol + UDPglucose ⇌ H+ + Monoglucosyl-1,2 diisohexadecanoylglycerol + UDP  (cytosol)
   Genes: HMPREF9281_RS10295
   MetaNetX MNXR80533

42. isohexadecanoyl-UDP-glucosyltransferase (diglucosyl) (IXDUDPG)
   Monoglucosyl-1,2 diisohexadecanoylglycerol + UDPglucose ⇌ Diglucosyl-1,2 diisohexadecanoylglycerol + H+ + UDP  (cytosol)
   Genes: HMPREF9281_RS10295
   MetaNetX MNXR80524

43. isohexadecanoyl-lipoteichoic acid synthesis (n=24), linked, unsubstituted (TECA1SI16), EC 2.7.8.12
   24 CDPglycerol + Diglucosyl-1,2 diisohexadecanoylglycerol ⇌ 24 CMP + 24 H+ + Isohexadecanoyllipoteichoic acid (n=24), linked, unsubstituted  (cytosol)
   Genes: HMPREF9281_RS04125 or HMPREF9281_RS05030
   MetaNetX MNXR28754

44. Isohexadecanoyl-lipoteichoic acid synthesis n=24 linked glucose substituted (TECA2SI16)
   Isohexadecanoyllipoteichoic acid (n=24), linked, unsubstituted + 24 UDPglucose ⇌ 24 H+ + Isohexadecanoyllipoteichoic acid (n=24), linked, glucose substituted + 24 UDP  (cytosol)
   Genes: HMPREF9281_RS02755 or HMPREF9281_RS06140 or HMPREF9281_RS03300 or HMPREF9281_RS03630
   MetaNetX MNXR80542

45. Isohexadecanoyl-lipoteichoic acid synthesis n=24 unlinked D-alanine substituted (TECA3SI16)
   24 D-alanine + 24 ATP + Isohexadecanoyllipoteichoic acid (n=24), linked, unsubstituted → 24 AMP + 24 H2O + Isohexadecanoyllipoteichoic acid (n=24), linked, D-alanine substituted + 24 Diphosphate  (cytosol)
   Genes: HMPREF9281_RS10685
   MetaNetX MNXR28781

46. isohexadecanoyl-lipoteichoic acid synthesis (n=24), linked, N-acetylglucosamine substituted (TECA5SI16), EC 2.7.8.-
   Isohexadecanoyllipoteichoic acid (n=24), linked, unsubstituted + 24 UDP-N-acetyl-alpha-D-glucosamine(2-) ⇌ 24 H+ + Isohexadecanoyllipoteichoic acid (n=24), linked, N-acetyl-D-glucosamine + 24 UDP  (cytosol)
   Genes: HMPREF9281_RS11255
   MetaNetX MNXR67462

47. Myristoyl-UDP-glucosyltransferase monoglucosyl (MUDPMGT)
   1,2-Diacyl-sn-glycerol (ditetradecanoyl, n-C14:0) + UDPglucose ⇌ H+ + Monoglucosyl-1,2 dimyristoylglycerol + UDP  (cytosol)
   Genes: HMPREF9281_RS10295
   MetaNetX MNXR80526

48. Myristoyl-UDP-glucosyltransferase diglucosyl (MUDPDGT)
   Monoglucosyl-1,2 dimyristoylglycerol + UDPglucose ⇌ Diglucosyl-1,2 dimyristoylglycerol + H+ + UDP  (cytosol)
   Genes: HMPREF9281_RS10295
   MetaNetX MNXR80517

49. myristoyl-lipoteichoic acid synthesis (n=24), linked, unsubstituted (TECA1S140), EC 2.7.8.12
   24 CDPglycerol + Diglucosyl-1,2 dimyristoylglycerol ⇌ 24 CMP + 24 H+ + Myristoyllipoteichoic acid (n=24), linked, unsubstituted  (cytosol)
   Genes: HMPREF9281_RS05030 or HMPREF9281_RS04125
   MetaNetX MNXR28747

50. Myristoyl-lipoteichoic acid synthesis n=24 linked glucose substituted (TECA2S140)
   Myristoyllipoteichoic acid (n=24), linked, unsubstituted + 24 UDPglucose ⇌ 24 H+ + Myristoyllipoteichoic acid (n=24), linked, glucose substituted + 24 UDP  (cytosol)
   Genes: HMPREF9281_RS03630 or HMPREF9281_RS02755 or HMPREF9281_RS06140 or HMPREF9281_RS03300
   MetaNetX MNXR80535

51. Myristoyl-lipoteichoic acid synthesis n=24 unlinked D-alanine substituted (TECA3S140)
   24 D-alanine + 24 ATP + Myristoyllipoteichoic acid (n=24), linked, unsubstituted → 24 AMP + 24 H2O + Myristoyllipoteichoic acid (n=24), linked, D-alanine substituted + 24 Diphosphate  (cytosol)
   Genes: HMPREF9281_RS10685
   MetaNetX MNXR94336

52. myristoyl-lipoteichoic acid synthesis (n=24), linked, N-acetylglucosamine substituted (TECA5S140), EC 2.7.8.-
   Myristoyllipoteichoic acid (n=24), linked, unsubstituted + 24 UDP-N-acetyl-alpha-D-glucosamine(2-) ⇌ 24 H+ + Myristoyllipoteichoic acid (n=24), linked, N-acetyl-D-glucosamine + 24 UDP  (cytosol)
   Genes: HMPREF9281_RS11255
   MetaNetX MNXR67455

53. phosphoglucosamine mutase (PGAMT), EC 5.4.2.10
   D-Glucosamine 1-phosphate ⇌ D-Glucosamine 6-phosphate  (cytosol)
   Genes: 883130.3.1166_3.peg or 883130.3.2128_3.peg
   MetaNetX MNXR4183

54. Palmitoyl-UDP-glucosyltransferase monoglucosyl (PUDPMGT)
   1,2-Diacyl-sn-glycerol (dihexadecanoyl, n-C16:0) + UDPglucose ⇌ H+ + Monoglucosyl-1,2 dipalmitoylglycerol + UDP  (cytosol)
   Genes: HMPREF9281_RS10295
   MetaNetX MNXR80525

55. Palmitoyl-UDP-glucosyltransferase diglucosyl (PUDPDGT)
   Monoglucosyl-1,2 dipalmitoylglycerol + UDPglucose ⇌ Diglucosyl-1,2 dipalmitoylglycerol + H+ + UDP  (cytosol)
   Genes: HMPREF9281_RS10295
   MetaNetX MNXR80516

56. palmitoyl-lipoteichoic acid synthesis (n=24), linked, unsubstituted (TECA1S160), EC 2.7.8.12
   24 CDPglycerol + Diglucosyl-1,2 dipalmitoylglycerol ⇌ 24 CMP + 24 H+ + Palmitoyllipoteichoic acid (n=24), linked, unsubstituted  (cytosol)
   Genes: HMPREF9281_RS05030 or HMPREF9281_RS04125
   MetaNetX MNXR28746

57. Palmitoyl-lipoteichoic acid synthesis n=24 linked glucose substituted (TECA2S160)
   Palmitoyllipoteichoic acid (n=24), linked, unsubstituted + 24 UDPglucose ⇌ 24 H+ + Palmitoyllipoteichoic acid (n=24), linked, glucose substituted + 24 UDP  (cytosol)
   Genes: HMPREF9281_RS03630 or HMPREF9281_RS03300 or HMPREF9281_RS02755 or HMPREF9281_RS06140
   MetaNetX MNXR80534

58. Palmitoyl-lipoteichoic acid synthesis n=24 unlinked D-alanine substituted (TECA3S160)
   24 D-alanine + 24 ATP + Palmitoyllipoteichoic acid (n=24), linked, unsubstituted → 24 AMP + 24 H2O + Palmitoyllipoteichoic acid (n=24), linked, D-alanine substituted + 24 Diphosphate  (cytosol)
   Genes: HMPREF9281_RS10685
   MetaNetX MNXR28773

59. palmitoyl-lipoteichoic acid synthesis (n=24), linked, N-acetylglucosamine substituted (TECA5S160), EC 2.7.8.-
   Palmitoyllipoteichoic acid (n=24), linked, unsubstituted + 24 UDP-N-acetyl-alpha-D-glucosamine(2-) ⇌ 24 H+ + Palmitoyllipoteichoic acid (n=24), linked, N-acetyl-D-glucosamine + 24 UDP  (cytosol)
   Genes: HMPREF9281_RS11255
   MetaNetX MNXR67454

60. Stearoyl-glycerol-3-phosphate O-acyltransferase (SGAT)
   Glycerol 3-phosphate + Stearoyl-CoA (n-C18:0CoA) → 1-octadecanoyl-sn-glycerol 3-phosphate + CoA  (cytosol)
   Genes: plsY or (HMPREF9281_RS09415 and HMPREF9281_RS08825)
   MetaNetX MNXR92341

61. Stearoyl-UDP-glucosyltransferase monoglucosyl (SUDPMGT)
   1,2-Diacyl-sn-glycerol (dioctadecanoyl, n-C18:0) + UDPglucose → H+ + Monoglucosyl-1,2 distearoylglycerol + UDP  (cytosol)
   Genes: HMPREF9281_RS10295
   MetaNetX MNXR94335

62. Stearoyl-UDP-glucosyltransferase diglucosyl (SUDPDGT)
   Monoglucosyl-1,2 distearoylglycerol + UDPglucose → Diglucosyl-1,2 distearoylglycerol + H+ + UDP  (cytosol)
   Genes: HMPREF9281_RS10295
   MetaNetX MNXR80518

63. stearoyl-lipoteichoic acid synthesis (n=24), linked, unsubstituted (TECA1S180), EC 2.7.8.12
   24 CDPglycerol + Diglucosyl-1,2 distearoylglycerol ⇌ 24 CMP + 24 H+ + Stearoyllipoteichoic acid (n=24), linked, unsubstituted  (cytosol)
   Genes: HMPREF9281_RS05030 or HMPREF9281_RS04125
   MetaNetX MNXR28748

64. Stearoyl-lipoteichoic acsd synthesis n=24 linked glucose substituted (TECA2S180)
   Stearoyllipoteichoic acid (n=24), linked, unsubstituted + 24 UDPglucose ⇌ 24 H+ + Stearoyllipoteichoic acid (n=24), linked, glucose substituted + 24 UDP  (cytosol)
   Genes: HMPREF9281_RS03630 or HMPREF9281_RS03300 or HMPREF9281_RS06140 or HMPREF9281_RS02755
   MetaNetX MNXR80536

65. Stearoyl-lipoteichoic acid synthesis n=24 unlinked D-alanine substituted (TECA3S180)
   24 D-alanine + 24 ATP + Stearoyllipoteichoic acid (n=24), linked, unsubstituted → 24 AMP + 24 H2O + 24 Diphosphate + Stearoyllipoteichoic acid (n=24), linked, D-alanine substituted  (cytosol)
   Genes: HMPREF9281_RS10685
   MetaNetX MNXR28775

66. stearoyl-lipoteichoic acid synthesis (n=24), linked, N-acetylglucosamine substituted (TECA5S180), EC 2.7.8.-
   Stearoyllipoteichoic acid (n=24), linked, unsubstituted + 24 UDP-N-acetyl-alpha-D-glucosamine(2-) ⇌ 24 H+ + Stearoyllipoteichoic acid (n=24), linked, N-acetyl-D-glucosamine + 24 UDP  (cytosol)
   Genes: HMPREF9281_RS11255
   MetaNetX MNXR67456

67. Tetradecanoyl-CoA(myristoyl)-glycerol-3-phosphate O-acyltransferase (TDG3PACT)
   Glycerol 3-phosphate + Tetradecanoyl-CoA (n-C14:0CoA) ⇌ 1-tetradecanoyl-sn-glycerol 3-phosphate + CoA  (cytosol)
   Genes: plsY or (HMPREF9281_RS08825 and HMPREF9281_RS09415)
   MetaNetX MNXR28660

68. anteisopentadecanoyl-lipoteichoic acid synthesis (n=24), linked, unsubstituted (TECA1SAI15), EC 2.7.8.12
   24 CDPglycerol + Diglucosyl-1,2 dianteisopentadecanoylglycerol ⇌ Anteisopentadecanoyllipoteichoic acid (n=24), linked, unsubstituted + 24 CMP + 24 H+  (cytosol)
   Genes: HMPREF9281_RS04125 or HMPREF9281_RS05030
   MetaNetX MNXR28753

69. Anteisopentadecanoyl-lipoteichoic acid synthesis n=24 linked glucose substituted (TECA2SAI15)
   Anteisopentadecanoyllipoteichoic acid (n=24), linked, unsubstituted + 24 UDPglucose ⇌ Anteisopentadecanoyllipoteichoic acid (n=24), linked, glucose substituted + 24 H+ + 24 UDP  (cytosol)
   Genes: HMPREF9281_RS03300 or HMPREF9281_RS06140 or HMPREF9281_RS02755 or HMPREF9281_RS03630
   MetaNetX MNXR80541

70. Anteisopentadecanoyl-lipoteichoic acid synthesis n=24 unlinked D-alanine substituted (TECA3SAI15)
   Anteisopentadecanoyllipoteichoic acid (n=24), linked, unsubstituted + 24 D-alanine + 24 ATP → Anteisopentadecanoyllipoteichoic acid (n=24), linked, D-alanine substituted + 24 AMP + 24 H2O + 24 Diphosphate  (cytosol)
   Genes: HMPREF9281_RS10685
   MetaNetX MNXR80543

71. anteisopentadecanoyl-lipoteichoic acid synthesis (n=24), linked, N-acetylglucosamine substituted (TECA5SAI15), EC 2.7.8.-
   Anteisopentadecanoyllipoteichoic acid (n=24), linked, unsubstituted + 24 UDP-N-acetyl-alpha-D-glucosamine(2-) ⇌ Anteisopentadecanoyllipoteichoic acid (n=24), linked, N-acetyl-D-glucosamine + 24 H+ + 24 UDP  (cytosol)
   Genes: HMPREF9281_RS11255
   MetaNetX MNXR67461

72. anteisoheptadecanoyl-lipoteichoic acid synthesis (n=24), linked, unsubstituted (TECA1SAI17), EC 2.7.8.12
   24 CDPglycerol + Diglucosyl-1,2 dianteisoheptadecanoylglycerol ⇌ Anteisoheptadecanoyllipoteichoic acid (n=24), linked, unsubstituted + 24 CMP + 24 H+  (cytosol)
   Genes: HMPREF9281_RS05030 or HMPREF9281_RS04125
   MetaNetX MNXR28750

73. Anteisoheptadecanoyl-lipoteichoic acid synthesis n=24 linked glucose substituted (TECA2SAI17)
   Anteisoheptadecanoyllipoteichoic acid (n=24), linked, unsubstituted + 24 UDPglucose ⇌ Anteisoheptadecanoyllipoteichoic acid (n=24), linked, glucose substituted + 24 H+ + 24 UDP  (cytosol)
   Genes: HMPREF9281_RS03630 or HMPREF9281_RS03300 or HMPREF9281_RS02755 or HMPREF9281_RS06140
   MetaNetX MNXR80538

74. Anteisoheptadecanoyl-lipoteichoic acid synthesis n=24 unlinked D-alanine substituted (TECA3SAI17)
   Anteisoheptadecanoyllipoteichoic acid (n=24), linked, unsubstituted + 24 D-alanine + 24 ATP → Anteisoheptadecanoyllipoteichoic acid (n=24), linked, D-alanine substituted + 24 AMP + 24 H2O + 24 Diphosphate  (cytosol)
   Genes: HMPREF9281_RS10685
   MetaNetX MNXR28777

75. anteisoheptadecanoyl-lipoteichoic acid synthesis (n=24), linked, N-acetylglucosamine substituted (TECA5SAI17), EC 2.7.8.-
   Anteisoheptadecanoyllipoteichoic acid (n=24), linked, unsubstituted + 24 UDP-N-acetyl-alpha-D-glucosamine(2-) ⇌ Anteisoheptadecanoyllipoteichoic acid (n=24), linked, N-acetyl-D-glucosamine + 24 H+ + 24 UDP  (cytosol)
   Genes: HMPREF9281_RS11255
   MetaNetX MNXR67458

76. UDP-N-acetylenolpyruvoylglucosamine reductase (UAPGR), EC 1.1.1.158
   H+ + NADPH + UDP-N-acetyl-3-O-(1-carboxyvinyl)-D-glucosamine → NADP+ + UDP-N-acetylmuramate  (cytosol)
   Genes: WP_002473948.1 or HMPREF9281_RS11300
   MetaNetX MNXR55988

77. UDP-N-acetylmuramoyl-L-alanine synthetase (UAMAS), EC 6.3.2.8
   L-alanine + ATP + UDP-N-acetylmuramate → ADP + H+ + phosphate + UDP-N-acetylmuramoyl-L-alanine  (cytosol)
   Genes: HMPREF9281_RS07060
   MetaNetX MNXR55986

78. UDP-N-acetylmuramoyl-L-alanyl-D-glutamate synthetase (UAMAGS), EC 6.3.2.9
   ATP + D-Glutamate + UDP-N-acetylmuramoyl-L-alanine → ADP + H+ + phosphate + UDP-N-acetylmuramoyl-L-alanyl-D-glutamate  (cytosol)
   Genes: HMPREF9281_RS09640
   MetaNetX MNXR5205

79. UDP-N-acetylmuramoyl-L-alanyl-D-glutamate:L-lysine ligase (AMAGLL)
   ATP + L-lysine + UDP-N-acetylmuramoyl-L-alanyl-D-glutamate ⇌ ADP + H+ + phosphate + UDP-N-acetylmuramoyl-L-alanyl-alpha-D-glutamyl-L-lysine  (cytosol)
   Genes: HMPREF9281_RS07895 or WP_002476839.1

80. UDP-N-acetylmuramoyl-L-alanyl-D-glutamyl-meso-2,6-diaminopimelate synthetase (UAAGDS), EC 6.3.2.13
   meso-2,6-Diaminoheptanedioate + ATP + UDP-N-acetylmuramoyl-L-alanyl-D-glutamate → ADP + H+ + phosphate + UDP-N-acetylmuramoyl-L-alanyl-D-gamma-glutamyl-meso-2,6-diaminopimelate  (cytosol)
   MetaNetX MNXR5186

81. UDP-N-acetylmuramoyl-L-alanyl-D-glutamyl-meso-2,6-diaminopimeloyl-D-alanyl-D-alanine synthetase (UGMDDS), EC 6.3.2.15
   D-Alanyl-D-alanine + ATP + UDP-N-acetylmuramoyl-L-alanyl-D-gamma-glutamyl-meso-2,6-diaminopimelate → ADP + H+ + phosphate + UDP-N-acetylmuramoyl-L-alanyl-D-glutamyl-meso-2,6-diaminopimeloyl-D-alanyl-D-alanine  (cytosol)
   MetaNetX MNXR5251

82. Undecaprenyl diphosphate synthase (UDCPDPS), EC 2.5.1.31
   Farnesyl diphosphate + 8 Isopentenyl diphosphate → 8 Diphosphate + Undecaprenyl diphosphate  (cytosol)
   Genes: HMPREF9281_RS09265
   MetaNetX MNXR55990

83. URFGTT, EC 2.1.1.-
   2-Octaprenyl-6-methoxy-1,4-benzoquinone + S-Adenosyl-L-methionine → 2-Octaprenyl-3-methyl-6-methoxy-1,4-benzoquinone + S-Adenosyl-L-homocysteine + H+  (cytosol)
   Genes: 883130.3.767_13.peg
   MetaNetX MNXR56039